# Cardiolipin Biosynthesis CL(i-12:0/a-15:0/i-13:0/i-12:0)[rac] (SMP0415674)

Organism: Mus musculus
Category: Metabolite Pathway / Metabolic

## Summary
Cardiolipin (CL) is an important component of the inner mitochondrial membrane where it constitutes about 20% of the total lipid composition. It is essential for the optimal function of numerous enzymes that are involved in mitochondrial energy metabolism (Wikipedia). Cardiolipin biosynthesis occurs mainly in the mitochondria, but there also exists an alternative synthesis route for CDP-diacylglycerol that takes place in the endoplasmic reticulum. This second route may supplement this pathway. All membrane-localized enzymes are coloured dark green in the image. First, dihydroxyacetone phosphate (or glycerone phosphate) from glycolysis is used by the cytosolic enzyme glycerol-3-phosphate dehydrogenase [NAD(+)] to synthesize sn-glycerol 3-phosphate. Second, the mitochondrial outer membrane enzyme glycerol-3-phosphate acyltransferase esterifies an acyl-group to the sn-1 position of sn-glycerol 3-phosphate to form 1-acyl-sn-glycerol 3-phosphate (lysophosphatidic acid or LPA). Third, the enzyme 1-acyl-sn-glycerol-3-phosphate acyltransferase converts LPA into phosphatidic acid (PA or 1,2-diacyl-sn-glycerol 3-phosphate) by esterifying an acyl-group to the sn-2 position of the glycerol backbone. PA is then transferred to the inner mitochondrial membrane to continue cardiolipin synthesis. Fourth, magnesium-dependent phosphatidate cytidylyltransferase catalyzes the conversion of PA into CDP-diacylglycerol. Fifth, CDP-diacylglycerol--glycerol-3-phosphate 3-phosphatidyltransferase synthesizes phosphatidylglycerophosphate (PGP). Sixth, phosphatidylglycerophosphatase and protein-tyrosine phosphatase dephosphorylates PGP to form phosphatidylglycerol (PG). Last, cardiolipin synthase catalyzes the synthesis of cardiolipin by transferring a phosphatidyl group from a second CDP-diacylglycerol to PG. It requires a divalent metal cation cofactor.

## References
PMID 3027100, PMID 3755721, PMID 3015943, PMID 1721057, PMID 16682971, PMID 16141072